Cardiolipin Biosynthesis CL(13:0/i-17:0/18:0/i-19:0) (SMP0198254)

Organism: Homo sapiens
Category: Metabolic

Description
Cardiolipin (CL) is an important component of the inner mitochondrial membrane where it constitutes about 20% of the total lipid composition. It is essential for the optimal function of numerous enzymes that are involved in mitochondrial energy metabolism (Wikipedia). Cardiolipin biosynthesis occurs mainly in the mitochondria, but there also exists an alternative synthesis route for CDP-diacylglycerol that takes place in the endoplasmic reticulum. This second route may supplement this pathway. All membrane-localized enzymes are coloured dark green in the image. First, dihydroxyacetone phosphate (or glycerone phosphate) from glycolysis is used by the cytosolic enzyme glycerol-3-phosphate dehydrogenase [NAD(+)] to synthesize sn-glycerol 3-phosphate. Second, the mitochondrial outer membrane enzyme glycerol-3-phosphate acyltransferase esterifies an acyl-group to the sn-1 position of sn-glycerol 3-phosphate to form 1-acyl-sn-glycerol 3-phosphate (lysophosphatidic acid or LPA). Third, the enzyme 1-acyl-sn-glycerol-3-phosphate acyltransferase converts LPA into phosphatidic acid (PA or 1,2-diacyl-sn-glycerol 3-phosphate) by esterifying an acyl-group to the sn-2 position of the glycerol backbone. PA is then transferred to the inner mitochondrial membrane to continue cardiolipin synthesis. Fourth, magnesium-dependent phosphatidate cytidylyltransferase catalyzes the conversion of PA into CDP-diacylglycerol. Fifth, CDP-diacylglycerol--glycerol-3-phosphate 3-phosphatidyltransferase synthesizes phosphatidylglycerophosphate (PGP). Sixth, phosphatidylglycerophosphatase and protein-tyrosine phosphatase dephosphorylates PGP to form phosphatidylglycerol (PG). Last, cardiolipin synthase catalyzes the synthesis of cardiolipin by transferring a phosphatidyl group from a second CDP-diacylglycerol to PG. It requires a divalent metal cation cofactor.

References
PMID 16678169, PMID 21173190, PMID 22409430, PMID 18238778, PMID 16460752, PMID 24549054, PMID 7772607, PMID 14702039, PMID 17974005